AGORA2 Escherichia coli P0302293 9: Vitamin B2 metabolism
Organism: Escherichia coli P0302293 9
14 reactions and 13 genes.

1. 3,4-Dihydroxy-2-butanone-4-phosphate synthase, EC 4.1.99.12
   D-ribulose 5-phosphate(2-) -> 3,4-dihydroxy-2-butanone 4-phosphate + Formate + H+  (cytosol)
   Genes: 1116078.3.3071_6.peg

2. riboflavin synthase, EC 2.5.1.9
   4-(1-D-Ribitylamino)-5-aminouracil + 3,4-dihydroxy-2-butanone 4-phosphate -> 6,7-Dimethyl-8-(1-D-ribityl)lumazine + 2 H2O + phosphate  (cytosol)
   Genes: 1116078.3.422_8.peg

3. riboflavin synthase, EC 2.5.1.9
   2 6,7-Dimethyl-8-(1-D-ribityl)lumazine -> 4-(1-D-Ribitylamino)-5-aminouracil + Riboflavin  (cytosol)
   Genes: 1116078.3.3677_10.peg

4. Riboflavin Kinase, EC 2.7.1.26
   ATP + Riboflavin -> ADP + FMN + H+  (cytosol)
   Genes: 1116078.3.18_19_17.peg

5. FMN Adenylyltransferase, EC 2.7.7.2
   ATP + FMN + H+ -> FAD + Diphosphate  (cytosol)
   Genes: 1116078.3.18_19_17.peg

6. FMN reductase, EC 1.5.1.29
   FMN + H+ + NADH -> Reduced FMN + NAD+  (cytosol)
   Genes: ECP03022939_RS04705

7. diaminohydroxyphosphoribosylaminopryrimidine deaminase (25drapp), EC 3.5.4.26
   2,5-Diamino-6-(ribosylamino)-4-(3H)-pyrimidinone 5-phosphate + H2O + H+ -> 5-Amino-6-(5-phosphoribosylamino)uracil + Ammonium  (cytosol)
   Genes: 1116078.3.421_2_5.peg

8. 5-amino-6-(5-phosphoribosylamino)uracil reductase, EC 1.1.1.193
   5-Amino-6-(5-phosphoribosylamino)uracil + H+ + NADPH -> 5-Amino-6-(5-phosphoribitylamino)uracil + NADP+  (cytosol)
   Genes: 1116078.3.421_2_5.peg

9. pyrimidine phosphatase, EC 3.1.3.-
   5-Amino-6-(5-phosphoribitylamino)uracil + H2O -> 4-(1-D-Ribitylamino)-5-aminouracil + phosphate  (cytosol)

10. Ferroxidase, EC 1.16.3.1
   4 Fe2+ + 4 H+ + O2 -> 4 Fe3+ + 2 H2O  (cytosol)
   Genes: ECP03022939_RS04055

11. GTP cyclohydrolase II, EC 3.5.4.25
   GTP + 3 H2O -> 2,5-Diamino-6-hydroxy-4-(5-phosphoribosylamino)-pyrimidine + Formate + 2 H+ + Diphosphate  (cytosol)
   Genes: 1116078.3.1366.peg

12. diaminohydroxyphosphoribosylaminopyrimidine deaminase, EC 3.5.4.26
   2,5-Diamino-6-hydroxy-4-(5-phosphoribosylamino)-pyrimidine + H2O + H+ -> 5-Amino-6-(5-phosphoribosylamino)uracil + Ammonium  (cytosol)
   Genes: ECP03022939_RS02135 and ECP03022939_RS02135

13. GTP diphosphokinase, EC 2.7.6.5
   ATP + GTP -> AMP + Guanosine 3-diphosphate 5-triphosphate + H+  (cytosol)
   Genes: ECP03022939_RS13825 or ECP03022939_RS20095

14. 5-Nucleotidase (dTMP), EC 3.1.3.35, 3.1.3.5, 3.1.3.89
   H2O + NMN -> phosphate + N-Ribosylnicotinamide  (cytosol)
   Genes: ECP03022939_RS02485 or ECP03022939_RS22290

Genes: 1116078.3.421_2_5.peg, 1116078.3.3071_6.peg, ECP03022939_RS02135, ECP03022939_RS04055, 1116078.3.18_19_17.peg, ECP03022939_RS04705, 1116078.3.1366.peg, ECP03022939_RS13825, ECP03022939_RS20095, ECP03022939_RS02485, ECP03022939_RS22290, 1116078.3.422_8.peg, 1116078.3.3677_10.peg